Drug metabolism - cytochrome P450 in an organism or community that the file does not name
Subsystem of 1496.5996.PATRIC.KEGGprot.bhi (csbl/cdifficile_diet_interactions), a genome-scale metabolic model of an organism or community that the file does not name. It holds 3 reactions and 2 genes.
The model file names no subsystems; reactions are grouped by the subsystem or pathway that their identifiers have in BiGG, VMH, KEGG or MetaCyc, so a group may be only a fragment of its pathway.
Identifiers like phy:AJ81_06075 are KEGG genes, often of other species, which seem to stand in for this genome's matching genes.

- 2-Phenyl-1,3-propanediol monocarbamate + NAD ⇌ 3-Carbamoyl-2-phenylpropionaldehyde + NADH + H+ in the cytosol. 2-phenyl-1,3-propanediol monocarbamate:NAD+ oxidoreductase (EC 1.1.1.1), encoded by phy:AJ81_06075 or toc:Toce_0214.
- 4-Hydroxy-5-phenyltetrahydro-1,3-oxazin-2-one + NAD → 5-Phenyl-1,3-oxazinane-2,4-dione + NADH + H+ in the cytosol. 4-hydroxy-5-phenyltetrahydro-1,3-oxazin-2-one:NAD+ oxidoreductase (EC 1.1.1.1), encoded by phy:AJ81_06075 or toc:Toce_0214.
- Aldophosphamide + NADH + H+ ⇌ Alcophosphamide + NAD in the cytosol. alcophosphamide:NAD+ oxidoreductase (EC 1.1.1.1), encoded by phy:AJ81_06075 or toc:Toce_0214.

Genes: phy:AJ81_06075, toc:Toce_0214